Path2Models BMID000000142761: Terpenoid backbone biosynthesis
Organism: Streptococcus pyogenes MGAS1882
12 reactions and 11 genes.
The model assigns no subsystems; reactions are grouped by the KEGG pathway of their KEGG reaction, so a group may be only a fragment of its pathway. Arrows are two-way because the pipeline did not curate directions.

1. acetyl-CoA:acetoacetyl-CoA C-acetyltransferase (thioester-hydrolysing, carboxymethyl-forming), EC 2.3.3.10, 4.1.3.5
   H(+) + CoA + (3S)-3-hydroxy-3-methylglutaryl-CoA(5-) <-> acetoacetyl-CoA(4-) + H2O + acetyl-CoA(4-)  (intracellular)
   Genes: MGAS1882_0708

2. Acetyl-CoA:acetyl-CoA C-acetyltransferase, EC 2.3.1.16, 2.3.1.9
   CoA + acetoacetyl-CoA(4-) <-> 2 acetyl-CoA(4-)  (intracellular)
   Genes: MGAS1882_0155 or MGAS1882_0458 or MGAS1882_1301

3. (R)-Mevalonate:NAD+ oxidoreductase (CoA-acetylating), EC 1.1.1.88
   2 H(+) + 2 NADH(2-) + (3S)-3-hydroxy-3-methylglutaryl-CoA(5-) <-> CoA + (R)-mevalonate + 2 NAD(+)  (intracellular)
   Genes: MGAS1882_0707

4. ATP:(R)-mevalonate 5-phosphotransferase, EC 2.7.1.36
   H(+) + (R)-5-phosphonatomevalonate(3-) + ADP <-> ATP + (R)-mevalonate  (intracellular)
   Genes: MGAS1882_0703

5. (R)-Mevalonate:NADP+ oxidoreductase (CoA acylating), EC 1.1.1.34
   2 H(+) + (3S)-3-hydroxy-3-methylglutaryl-CoA(5-) + 2 NADPH <-> CoA + (R)-mevalonate + 2 NADP(+)  (intracellular)
   Genes: MGAS1882_0707

6. Isopentenyl-diphosphate delta3-delta2-isomerase, EC 5.3.3.2
   Dimethylallyl diphosphate <-> Isopentenyl diphosphate  (intracellular)
   Genes: MGAS1882_0706

7. ATP:(R)-5-diphosphomevalonate carboxy-lyase (adding ATP; isopentenyl-diphosphate-forming), EC 4.1.1.33
   H(+) + CO(2) + ADP + Isopentenyl diphosphate + phosphate <-> ATP + (R)-Mevalonate-5-diphosphate  (intracellular)
   Genes: MGAS1882_0704

8. ATP:(R)-5-phosphomevalonate phosphotransferase, EC 2.7.4.2
   (R)-Mevalonate-5-diphosphate + ADP <-> H(+) + ATP + (R)-5-phosphonatomevalonate(3-)  (intracellular)
   Genes: MGAS1882_0705

9. GPPSYN-RXN, EC 2.5.1.1, 2.5.1.10, 2.5.1.29
   Dimethylallyl diphosphate + Isopentenyl diphosphate <-> Geranyl diphosphate + diphosphate(3-)  (intracellular)
   Genes: MGAS1882_1176

10. Geranyl-diphosphate:isopentenyl-diphosphate geranyltrans-transferase, EC 2.5.1.1, 2.5.1.10, 2.5.1.29
   Geranyl diphosphate + Isopentenyl diphosphate <-> diphosphate(3-) + Farnesyl diphosphate  (intracellular)
   Genes: MGAS1882_1176

11. (2E,6E)-farnesyl-diphosphate:isopentenyl-diphosphate cistransferase (adding 8 isopentenyl units), EC 2.5.1.31
   Farnesyl diphosphate + 8 Isopentenyl diphosphate <-> 8 diphosphate(3-) + Undecaprenyl diphosphate  (intracellular)
   Genes: MGAS1882_1583

12. trans,trans-Farnesyl-diphosphate:isopentenyl-diphosphate farnesyltranstransferase, EC 2.5.1.29
   Farnesyl diphosphate + Isopentenyl diphosphate <-> diphosphate(3-) + Geranylgeranyl diphosphate  (intracellular)
   Genes: MGAS1882_1176